Purine synthesis in Escherichia coli KTE79
Subsystem of AGORA2 Escherichia coli KTE79, a genome-scale metabolic model of Escherichia coli KTE79, version 2.01. It holds 13 reactions and 14 genes.

- N6-(1,2-Dicarboxyethyl)-AMP ⇌ AMP + Fumarate in the cytosol. adenylsuccinate lyase (EC 4.3.2.2), encoded by (A1UU_RS06925 or WP_000423742.1) or (WP_000423742.1 or A1UU_RS06925).
- (S)-2-[5-Amino-1-(5-phospho-D-ribosyl)imidazole-4-carboxamido]succinate ⇌ 5-Amino-1-(5-Phospho-D-ribosyl)imidazole-4-carboxamide + Fumarate in the cytosol. adenylosuccinate lyase (EC 4.3.2.2), encoded by (WP_000423742.1 or A1UU_RS06925) or (A1UU_RS06925 or WP_000423742.1).
- 10-Formyltetrahydrofolate + 5-Amino-1-(5-Phospho-D-ribosyl)imidazole-4-carboxamide ⇌ 5-Formamido-1-(5-phospho-D-ribosyl)imidazole-4-carboxamide + 5,6,7,8-Tetrahydrofolate in the cytosol. Phosphoribosylaminoimidazolecarboxamide Formyltransferase (EC 2.1.2.3), encoded by 1182686.3.1516_12.peg.
- H2O + IMP ⇌ 5-Formamido-1-(5-phospho-D-ribosyl)imidazole-4-carboxamide in the cytosol. IMP Cyclohydrolase (EC 2.1.2.3, 3.5.4.10), encoded by 1182686.3.1516_12.peg.
- L-glutamine + H2O + 5-Phospho-alpha-D-ribose 1-diphosphate → L-glutamate + Diphosphate + 5-Phospho-beta-D-ribosylamine in the cytosol. Glutamine Phosphoribosyldiphosphate Amidotransferase (EC 2.4.2.14), encoded by 1182686.3.4362.peg.
- ATP + Glycine + 5-Phospho-beta-D-ribosylamine → ADP + N1-(5-Phospho-D-ribosyl)glycinamide + H+ + phosphate in the cytosol. phosphoribosylglycinamide synthetase (EC 6.3.4.13), encoded by 1182686.3.1515.peg.
- 10-Formyltetrahydrofolate + N1-(5-Phospho-D-ribosyl)glycinamide → N2-Formyl-N1-(5-phospho-D-ribosyl)glycinamide + H+ + 5,6,7,8-Tetrahydrofolate in the cytosol. phosphoribosylglycinamide formyltransferase, irreversible (EC 2.1.2.2), encoded by 1182686.3.3868_4.peg or 1182686.3.4527_3.peg.
- ATP + N2-Formyl-N1-(5-phospho-D-ribosyl)glycinamide + L-glutamine + H2O → ADP + 2-(Formamido)-N1-(5-phospho-D-ribosyl)acetamidine + L-glutamate + H+ + phosphate in the cytosol. Phosphoribosylformylglycinamidine Synthase (EC 6.3.5.3), encoded by 1182686.3.4610_5_6.peg or 1182686.3.4610_5_6.peg.
- ATP + 2-(Formamido)-N1-(5-phospho-D-ribosyl)acetamidine → ADP + 5-amino-1-(5-phospho-D-ribosyl)imidazole + 2 H+ + phosphate in the cytosol. phosphoribosylaminoimidazole synthase (EC 6.3.3.1), encoded by 1182686.3.4526_8.peg.
- 5-amino-1-(5-phospho-D-ribosyl)imidazole + ATP + Bicarbonate → 5-amino-1-(5-phospho-D-ribosyl)imidazole-4-carboxylate + ADP + H+ + phosphate in the cytosol. Phosphoribosylaminoimidazole carboxylase (EC 4.1.1.21), encoded by 1182686.3.2537_9.peg.
- 5-amino-1-(5-phospho-D-ribosyl)imidazole-4-carboxylate + L-aspartate + ATP → (S)-2-[5-Amino-1-(5-phospho-D-ribosyl)imidazole-4-carboxamido]succinate + ADP + H+ + phosphate in the cytosol. phosphoribosylaminoimidazolesuccinocarboxamide synthase (EC 6.3.2.6), encoded by 1182686.3.4502_10.peg.
- ATP + Formate + N1-(5-Phospho-D-ribosyl)glycinamide → ADP + N2-Formyl-N1-(5-phospho-D-ribosyl)glycinamide + H+ + phosphate in the cytosol. GAR transformylase-T (EC 2.1.2.-), encoded by A1UU_RS03700 or WP_000173481.1.
- ATP + Inosine → ADP + H+ + IMP in the cytosol. Insosine Kinase (EC 2.7.1.73), encoded by A1UU_RS10205.

Genes: A1UU_RS06925, WP_000423742.1, 1182686.3.1516_12.peg, 1182686.3.2537_9.peg, 1182686.3.3868_4.peg, 1182686.3.4527_3.peg, A1UU_RS03700, WP_000173481.1, 1182686.3.4362.peg, A1UU_RS10205, 1182686.3.1515.peg, 1182686.3.4526_8.peg, 1182686.3.4502_10.peg, 1182686.3.4610_5_6.peg